Oxalate metabolism in Salmonella enterica subsp enterica serovar Newport str CVM N1543
Subsystem of AGORA2 Salmonella enterica subsp enterica serovar Newport str CVM N1543, a genome-scale metabolic model of Salmonella enterica subsp enterica serovar Newport str CVM N1543, version 2.01. It holds 3 reactions and 4 genes.

1. Oxalate carboxy-lyase
   H+ + oxalate(2-) <-> CO2 + Formate  (cytosol)
   Genes: WP_001669189.1

2. Oxalate:CoA ligase (AMP-forming), EC 6.2.1.8
   ATP + CoA + H+ + oxalate(2-) <-> AMP + oxalyl-CoA + Diphosphate  (cytosol)
   Genes: WP_000153654.1 or SEEN543_RS24240

3. Oxalyl-CoA:L-2,3-diaminopropanoate N3-oxalyltransferase
   L-2,3-Diaminopropanoate + oxalyl-CoA <-> L-alpha-Amino-beta-oxalylaminopropionic acid + CoA + H+  (cytosol)
   Genes: WP_000099858.1